One subsystem of Lactobacillus plantarum strain TMW 1.1623 (Tjmoutinho/Lactobacillus), a genome-scale metabolic model of Lactiplantibacillus plantarum: 14 reactions and 20 genes.
The model file names no subsystems; reactions are grouped by the subsystem or pathway that their identifiers have in BiGG, VMH, KEGG or MetaCyc, so a group may be only a fragment of its pathway.

- H2O + NADP + 4-Oxobutanoate → NADPH + Succinate + 2 H+ in the cytosol. Succinate-semialdehyde:NADP+ oxidoreductase (EC 1.2.1.16, 1.2.1.79), encoded by 1590_._472_._peg_._2615.
- H2O + N-Acetyl-L-aspartate ⇌ Acetate + L-Aspartate in the cytosol. N-Acetyl-L-aspartate amidohydrolase (EC 3.5.1.15), encoded by 1590_._472_._peg_._2207.
- H2O + ATP + L-Aspartate + L-Glutamine → PPi + AMP + L-Glutamate + 2 H+ + L-Asparagine in the cytosol. L-aspartate:L-glutamine amido-ligase (AMP-forming) (EC 6.3.5.4), encoded by 1590_._472_._peg_._2609 or 1590_._472_._peg_._800.
- ATP + NH3 + L-Glutamate → ADP + Phosphate + L-Glutamine + H+ in the cytosol. L-Glutamate:ammonia ligase (ADP-forming) (EC 6.3.1.2), encoded by 1590_._472_._peg_._1308.
- H2O + NADP + L-Glutamate ⇌ NADPH + NH3 + 2-Oxoglutarate + H+ in the cytosol. L-Glutamate:NADP+ oxidoreductase (deaminating) (EC 1.4.1.3, 1.4.1.4), encoded by 1590_._472_._peg_._964.
- 2-Oxoglutarate + L-Aspartate ⇌ L-Glutamate + Oxaloacetate in the cytosol. L-Aspartate:2-oxoglutarate aminotransferase (EC 2.6.1.1), encoded by 1590_._472_._peg_._1023 or 1590_._472_._peg_._1173 or 1590_._472_._peg_._1175 or 1590_._472_._peg_._1455 or 1590_._472_._peg_._2260 or 1590_._472_._peg_._2261 or 1590_._472_._peg_._699.
- L-Glutamate + H+ → CO2 + GABA in the cytosol. L-glutamate 1-carboxy-lyase (4-aminobutanoate-forming) (EC 4.1.1.15), encoded by 1590_._472_._peg_._2904.
- H2O + L-Asparagine → NH3 + L-Aspartate in the cytosol. L-Asparagine amidohydrolase (EC 3.5.1.1, 3.5.1.38), encoded by 1590_._472_._peg_._2305.
- ATP + NH3 + L-Aspartate → PPi + AMP + 2 H+ + L-Asparagine in the cytosol. L-Aspartate:ammonia ligase (AMP-forming) (EC 6.3.1.1, 6.3.5.4), encoded by 1590_._472_._peg_._780.
- ATP + L-Aspartate + Citrulline ⇌ PPi + AMP + 2 H+ + L-Argininosuccinate in the cytosol. L-Citrulline:L-aspartate ligase (AMP-forming) (EC 6.3.4.5), encoded by 1590_._472_._peg_._611.
- L-Argininosuccinate ⇌ L-Arginine + Fumarate in the cytosol. 2-(Nomega-L-arginino)succinate arginine-lyase (fumarate-forming) (EC 4.3.2.1), encoded by 1590_._472_._peg_._612.
- L-Aspartate ⇌ NH3 + Fumarate in the cytosol. L-Aspartate ammonia-lyase (EC 3.5.1.38, 4.3.1.1), encoded by 1590_._472_._peg_._2384.
- H2O + NAD + 4-Oxobutanoate → NADH + Succinate + 2 H+ in the cytosol. Succinate-semialdehyde:NAD+ oxidoreductase (EC 1.2.1.16, 1.2.1.24), encoded by 1590_._472_._peg_._2615.
- H2O + 2 ATP + CO2 + NH3 ⇌ 2 ADP + Phosphate + 3 H+ + Carbamoylphosphate in the cytosol. Carbon-dioxide:ammonia ligase (ADP-forming,carbamate-phosphorylating) (EC 6.3.4.16, 6.3.4.16-), encoded by 1590_._472_._peg_._412.

Genes: 1590_._472_._peg_._2615, 1590_._472_._peg_._2609, 1590_._472_._peg_._800, 1590_._472_._peg_._612, 1590_._472_._peg_._2207, 1590_._472_._peg_._780, 1590_._472_._peg_._1308, 1590_._472_._peg_._412, 1590_._472_._peg_._964, 1590_._472_._peg_._1023, 1590_._472_._peg_._1173, 1590_._472_._peg_._1175, 1590_._472_._peg_._1455, 1590_._472_._peg_._2260, 1590_._472_._peg_._2261, 1590_._472_._peg_._699, 1590_._472_._peg_._2904, 1590_._472_._peg_._611, 1590_._472_._peg_._2305, 1590_._472_._peg_._2384

Subsystem: Alanine, aspartate and glutamate metabolism